One subsystem of ecoli_k12-draft (kshitijtandon/fisabio-gapseq-workshop), a genome-scale metabolic model of an organism or community that the file does not name: 14 reactions and 12 genes.

reaction | equation | compartment | EC | gene rule | PMID
glutamate racemase | L-Glutamate <=> D-Glutamate | cytosol | 5.1.1.3 | NP_417317.1 or NP_418402.2 | -
UDP-N-acetylmuramoyl-L-alanine:D-glutamate ligase(ADP-forming) | ATP + D-Glutamate + UDP-N-acetylmuramoyl-L-alanine => Phosphate + H+ + ADP + UDP-N-acetylmuramoyl-L-alanyl-D-glutamate | cytosol | 6.3.2.9 | NP_414630.1 | -
UDP-N-acetylmuramoyl-L-alanyl-D-glutamate:(L)-meso-2,6-diaminoheptanedioate gamma-ligase (ADP-forming) | ATP + meso-2,6-Diaminopimelate + UDP-N-acetylmuramoyl-L-alanyl-D-glutamate => Phosphate + H+ + ADP + UDP-N-acetylmuramoyl-L-alanyl-D-gamma-glutamyl-meso-2-6-diaminopimelate | cytosol | 6.3.2.13 | NP_414627.1 | -
UDP-N-acetylmuramoyl-L-alanyl-D-glutamyl-meso-2,6-diaminoheptanedioate:D-alanyl-D-alanine ligase(ADP-forming) | ATP + Ala-Ala + UDP-N-acetylmuramoyl-L-alanyl-D-gamma-glutamyl-meso-2-6-diaminopimelate => Phosphate + H+ + ADP + UDP-N-acetylmuramoyl-L-alanyl-D-glutamyl-6-carboxy-L-lysyl-D-alanyl- D-alanine | cytosol | 6.3.2.10 | NP_414628.1 | -
UDP-N-acetylmuramoyl-L-alanyl-gamma-D-glutamyl-meso-2,6-diaminopimeloyl-D-alanyl-D-alanine:undecaprenyl-phosphate phospho-N-acetylmuramoyl-pentapeptide-transferase | Undecaprenylphosphate + UDP-N-acetylmuramoyl-L-alanyl-D-glutamyl-6-carboxy-L-lysyl-D-alanyl- D-alanine <=> UMP + Undecaprenyl-diphospho-N-acetylmuramoyl-L-alanyl-D-glutamyl-meso-2-6-diaminopimeloyl-D-alanyl-D-alanine | cytosol | 2.7.8.13 | NP_414629.1 | -
UDPMurAc(oyl-L-Ala-D-gamma-Glu-L-Lys-D-Ala-D-Ala):undecaprenyl-phosphate phospho-N-acetylmuramoyl-pentapeptide-transferase | Undecaprenylphosphate + UDPMurAc(oyl-L-Ala-D-gamma-Glu-L-Lys-D-Ala-D-Ala) <=> UMP + MurAc(oyl-L-Ala-D-gamma-Glu-L-Lys-D-Ala-D-Ala)-diphospho- undecaprenol | cytosol | 2.7.8.13 | NP_414629.1 | -
UDP-N-acetyl-D-glucosamine:N-acetyl-alpha-D-muramyl(oyl-L-Ala-gamma-D-Glu-L-Lys-D-Ala-D-Ala)-diphosphoundecaprenol 4-beta-N-acetylglucosaminlytransferase | UDP-N-acetylglucosamine + MurAc(oyl-L-Ala-D-gamma-Glu-L-Lys-D-Ala-D-Ala)-diphospho- undecaprenol <=> UDP + Undecaprenyl-diphospho-N-acetylmuramoyl-(N-acetylglucosamine)-L-alanyl-gamma-D-glutamyl-L-lysyl-D-alanyl-D-alanine | cytosol | 2.4.1.227 | NP_414632.1 | -
UDP-N-acetyl-D-glucosamine:undecaprenyl-diphospho-N-acetylmuramoyl-L-alanyl-gamma-D-glutamyl-meso-2,6-diaminopimeloyl-D-alanyl-D-alanine 4-beta-N-acetylglucosaminlytransferase | UDP-N-acetylglucosamine + Undecaprenyl-diphospho-N-acetylmuramoyl-L-alanyl-D-glutamyl-meso-2-6-diaminopimeloyl-D-alanyl-D-alanine <=> UDP + Undecaprenyl-diphospho-N-acetylmuramoyl--N-acetylglucosamine-L-ala-D-glu-meso-2-6-diaminopimeloyl-D-ala-D-ala | cytosol | 2.4.1.227 | NP_414632.1 | -
Phosphoenolpyruvate:UDP-N-acetyl-D-glucosamine 1-carboxyvinyl-transferase | Phosphoenolpyruvate + UDP-N-acetylglucosamine => Phosphate + UDP-N-acetylglucosamine enolpyruvate | cytosol | 2.5.1.7 | NP_417656.1 | -
UDP-N-acetylmuramate:NADP+ oxidoreductase | H+ + NADH + UDP-N-acetylglucosamine enolpyruvate => NAD + UDP-MurNAc | cytosol | 1.3.1.98, 1.1.1.158 | NP_418403.1 | -
UDP-N-acetylmuramate:L-alanine ligase (ADP-forming) | ATP + L-Alanine + UDP-MurNAc => Phosphate + H+ + ADP + UDP-N-acetylmuramoyl-L-alanine | cytosol | 6.3.2.8 | NP_414633.1 | -
UDP-N-acetylmuramate:NADP+ oxidoreductase | H+ + NADPH + UDP-N-acetylglucosamine enolpyruvate => NADP + UDP-MurNAc | cytosol | 1.3.1.98, 1.1.1.158 | NP_418403.1 | -
D-AlanineD-Alanine ligase (ADP-forming) | ATP + 2 D-Alanine => Phosphate + H+ + ADP + Ala-Ala | cytosol | 6.3.2.4 | NP_414634.1 or NP_414915.1 | -
UDP-N-acetylmuramoyl-L-alanyl-D-glutamyl-L-lysine:alanyl-D-alanine ligase (ADP-forming) | ATP + Ala-Ala + UDP-N-acetylmuramoyl-L-alanyl-D-glutamyl-L-lysine => Phosphate + H+ + ADP + UDP-N-acetylmuramoyl-L-alanyl-D-glutamyl-L-lysyl-D-alanyl-D-alanine | cytosol | 6.3.2.10 | NP_414628.1 | -

Subsystem: PEPTIDOGLYCANSYN-PWY2